One subsystem of Path2Models BMID000000141120, a genome-scale metabolic model of Roseobacter litoralis (strain ATCC 49566 / DSM 6996 / JCM 21268 / NBRC 15278 / OCh 149): 10 reactions and 13 genes.
The model assigns no subsystems; reactions are grouped by the KEGG pathway of their KEGG reaction, so a group may be only a fragment of its pathway. Arrows are two-way because the pipeline did not curate directions.

reaction | equation | compartment | EC | gene rule | PMID
Biotinyl-5'-AMP:apo-[carboxylase] ligase (AMP-forming) | H(+) + AMP + Holo-[carboxylase] ⇌ biotinyl-5'-AMP + Apo-[carboxylase] | intracellular | 6.3.4.10, 6.3.4.11, 6.3.4.15, 6.3.4.9 | RLO149_c024860 | -
biotin:CoA ligase (AMP-forming) | H(+) + ATP + biotin ⇌ diphosphate(3-) + biotinyl-5'-AMP | intracellular | 6.2.1.11, 6.3.4.10, 6.3.4.11, 6.3.4.15, 6.3.4.9 | RLO149_c024860 | -
3-hydroxyglutaryl-[acp]-methyl-ester:NADP+ oxidoreductase | H(+) + NADPH + 3-Ketoglutaryl-[acp] methyl ester ⇌ NADP(+) + 3-Hydroxyglutaryl-[acp] methyl ester | intracellular | 1.1.1.100 | RLO149_c004420 or RLO149_c005630 or RLO149_c008570 or RLO149_c013940 or RLO149_c024810 or RLO149_c025300 or RLO149_p940280 | -
3-hydroxyglutaryl-[acp]-methyl-ester hydro-lyase | H2O + Enoylglutaryl-[acp] methyl ester ⇌ 3-Hydroxyglutaryl-[acp] methyl ester | intracellular | 4.2.1.59 | RLO149_c019630 | -
glutaryl-[acp]-methyl-ester:NADP+ oxidoreductase | H(+) + NADPH + Enoylglutaryl-[acp] methyl ester ⇌ NADP(+) + Glutaryl-[acp] methyl ester | intracellular | 1.3.1.10 | RLO149_c005070 or RLO149_c024210 | -
glutaryl-[acp]-methyl-ester:malonyl-[acyl-carrier protein] C-acyltransferase (decarboxylating) | CO(2) + holo-[acyl-carrier protein] + 3-Ketopimeloyl-[acp] methyl ester ⇌ carboxyacetyl-[acyl-carrier protein] + Glutaryl-[acp] methyl ester | intracellular | 2.3.1.179, 2.3.1.41 | RLO149_c005080 or RLO149_c013970 | -
malonyl-[acyl-carrier protein]-methyl-ester:malonyl-[acyl-carrier protein] C-acyltransferase | CO(2) + holo-[acyl-carrier protein] + 3-Ketoglutaryl-[acp] methyl ester ⇌ carboxyacetyl-[acyl-carrier protein] + Malonyl-[acp] methyl ester | intracellular | 2.3.1.179, 2.3.1.41 | RLO149_c005080 or RLO149_c013970 | -
3-hydroxypimeloyl-[acp]-methyl-ester:NADP+ oxidoreductase | H(+) + NADPH + 3-Ketopimeloyl-[acp] methyl ester ⇌ NADP(+) + 3-Hydroxypimeloyl-[acp] methyl ester | intracellular | 1.1.1.100 | RLO149_c004420 or RLO149_c005630 or RLO149_c008570 or RLO149_c013940 or RLO149_c024810 or RLO149_c025300 or RLO149_p940280 | -
3-hydroxypimeloyl-[acp]-methyl-ester hydro-lyase | H2O + Enoylpimeloyl-[acp] methyl ester ⇌ 3-Hydroxypimeloyl-[acp] methyl ester | intracellular | 4.2.1.59 | RLO149_c019630 | -
pimelyl-[acyl-carrier protein]-methyl-ester:NADP+ oxidoreductase | H(+) + NADPH + Enoylpimeloyl-[acp] methyl ester ⇌ Pimelyl-[acyl-carrier protein] methyl ester + NADP(+) | intracellular | 1.3.1.10 | RLO149_c005070 or RLO149_c024210 | -

Subsystem: Biotin metabolism